Pathway: Arginine biosynthesis - Brachyspira pilosicoli P43/6/78
KEGG pathway bpip00220
Organism: Brachyspira pilosicoli P43/6/78 (Prokaryotes > Bacteria > Spirochaetota > Brachyspira)
The steps and any description are KEGG's general ones. This genome's genes are matched to them by orthology.
Only part of this genome's gene assignments is listed here.
Class: Metabolism > Amino acid metabolism

[Ornithine biosynthesis, glutamate => ornithine (module M00028, complete in this genome)]
1) L-Glutamate => N-Acetyl-L-glutamate. Acetyl-CoA + L-Glutamate <=> CoA + N-Acetyl-L-glutamate (R00259, EC 2.3.1.1). Catalysed by glutamate N-acetyltransferase / amino-acid N-acetyltransferase: BPP43_01555, BPP43_09655.
2) N-Acetyl-L-glutamate => N-Acetyl-L-glutamate 5-phosphate. ATP + N-Acetyl-L-glutamate <=> ADP + N-Acetyl-L-glutamate 5-phosphate (R02649, EC 2.7.2.8). Catalysed by acetylglutamate kinase: BPP43_01550.
3) N-Acetyl-L-glutamate 5-phosphate => N-Acetyl-L-glutamate 5-semialdehyde. N-Acetyl-L-glutamate 5-semialdehyde + Orthophosphate + NADP+ <=> N-Acetyl-L-glutamate 5-phosphate + NADPH + H+ (R03443, EC 1.2.1.38). Catalysed by N-acetyl-gamma-glutamyl-phosphate reductase: argC (BPP43_01560).
4) N-Acetyl-L-glutamate 5-semialdehyde => N-Acetylornithine. N-Acetylornithine + 2-Oxoglutarate <=> N-Acetyl-L-glutamate 5-semialdehyde + L-Glutamate (R02283, EC 2.6.1.11). Catalysed by acetylornithine/N-succinyldiaminopimelate aminotransferase: BPP43_01545.
5) N-Acetylornithine <=> L-Ornithine. N-Acetylornithine + L-Glutamate <=> L-Ornithine + N-Acetyl-L-glutamate (R02282, EC 2.3.1.35). Catalysed by glutamate N-acetyltransferase / amino-acid N-acetyltransferase: BPP43_01555, BPP43_09655.

[Further reactions]
- N-Acetylornithine + Carbamoyl phosphate => N-Acetyl-L-citrulline. Carbamoyl phosphate + N-Acetylornithine <=> Orthophosphate + N-Acetyl-L-citrulline (R07245, EC 2.1.3.9). Catalysed by N-acetylornithine carbamoyltransferase: BPP43_11545.
- Ammonia => L-Glutamine. ATP + L-Glutamate + Ammonia <=> ADP + Orthophosphate + L-Glutamine (R00253, EC 6.3.1.2). Catalysed by glutamine synthetase: BPP43_02655.
- L-Glutamine => Carbamoyl phosphate. 2 ATP + L-Glutamine + HCO3- + H2O <=> 2 ADP + Orthophosphate + L-Glutamate + Carbamoyl phosphate (R00575, EC 6.3.5.5). Catalysed by carbamoyl-phosphate synthase small subunit: BPP43_01765.
- L-Arginine => L-Ornithine + Urea. L-Arginine + H2O <=> L-Ornithine + Urea (R00551, EC 3.5.3.1). Catalysed by arginase: BPP43_11105.
- Ammonia <=> Carbamoyl phosphate. ATP + Ammonia + HCO3- <=> ADP + Carbamoyl phosphate + H2O (R00150, EC 2.7.2.2). Catalysed by carbamate kinase: BPP43_11550.
- L-Glutamate <=> Ammonia. L-Glutamate + NADP+ + H2O <=> 2-Oxoglutarate + Ammonia + NADPH + H+ (R00248, EC 1.4.1.4). Catalysed by glutamate dehydrogenase (NADP+): BPP43_08550.
- L-Glutamine => Ammonia. L-Glutamine + H2O <=> L-Glutamate + Ammonia (R00256, EC 6.3.5.5). Catalysed by carbamoyl-phosphate synthase small subunit: BPP43_01765.
- 2-Oxoglutarate => L-Glutamate. L-Aspartate + 2-Oxoglutarate <=> Oxaloacetate + L-Glutamate (R00355, EC 2.6.1.1). Catalysed by aspartate aminotransferase: BPP43_01730.

[Modules complete in this genome]
- Ornithine biosynthesis, glutamate => ornithine (M00028)
